Pathway: 2-Oxocarboxylic acid metabolism - Vibrio sp. sp1
KEGG pathway vip01210
Organism: Vibrio sp. sp1 (Prokaryotes > Bacteria > other Gammaproteobacteria > Vibrio)
Projected from a reference pathway through KEGG orthologs, so not all of it need apply to this organism.
Class: Pathway map

2-Oxocarboxylic acids, also called 2-oxo acids and alpha-keto acids, are the most elementary set of metabolites that includes pyruvate (2-oxopropanoate), 2-oxobutanoate, oxaloacetate (2-oxosuccinate) and 2-oxoglutarate. This diagram illustrates the architecture of chain extension and modification reaction modules for 2-oxocarboxylic acids. The chain extension module RM001 is a tricarboxylic pathway where acetyl-CoA derived carbon is used to extend the chain length by one. The chain modification modules RM002 (including RM032) and RM033, together with a reductive amination step (RC00006 or RC00036), generate basic and branched-chain amino acids, respectively. The modification module RM030 is used in the biosynthesis of glucosinolates, a class of plant secondary metabolites, for conversion to oxime followed by addition of thio-glucose moiety. Furthermore, the chain extension from 2-oxoadipate to 2-oxosuberate is followed by coenzyme B biosynthesis in methonogenic archaea.

Valine/isoleucine biosynthesis, pyruvate => valine / 2-oxobutanoate => isoleucine (module M00019, complete in this genome):
Step 1: Pyruvate => (S)-2-Acetolactate. (S)-2-Acetolactate + CO2 <=> 2 Pyruvate (R00226, EC 2.2.1.6). Catalysed by acetolactate synthase I/II/III large subunit: H9L11_06730, H9L11_08720, alsS (H9L11_22335); acetolactate synthase I/III small subunit: ilvN (H9L11_08725); acetolactate synthase II small subunit: ilvM (H9L11_06735).
Step 2: (S)-2-Acetolactate <=> 3-Hydroxy-3-methyl-2-oxobutanoic acid (R05071, EC 1.1.1.86). Catalysed by ketol-acid reductoisomerase: ilvC (H9L11_07030).
Step 3: 3-Hydroxy-3-methyl-2-oxobutanoic acid => (R)-2,3-Dihydroxy-3-methylbutanoate. (R)-2,3-Dihydroxy-3-methylbutanoate + NADP+ <=> 3-Hydroxy-3-methyl-2-oxobutanoic acid + NADPH + H+ (R04440, EC 1.1.1.86). Catalysed by ketol-acid reductoisomerase: ilvC.
* Alternative to steps 2-3: (S)-2-Acetolactate => (R)-2,3-Dihydroxy-3-methylbutanoate. (R)-2,3-Dihydroxy-3-methylbutanoate + NADP+ <=> (S)-2-Acetolactate + NADPH + H+ (R04439, EC 1.1.1.86). Catalysed by ketol-acid reductoisomerase: ilvC.
Step 4: (R)-2,3-Dihydroxy-3-methylbutanoate => 3-Methyl-2-oxobutanoic acid. (R)-2,3-Dihydroxy-3-methylbutanoate <=> 3-Methyl-2-oxobutanoic acid + H2O (R04441, EC 4.2.1.9). Catalysed by dihydroxy-acid dehydratase: ilvD (H9L11_06745).
Step 5: 3-Methyl-2-oxobutanoic acid <=> L-Valine. L-Valine + 2-Oxoglutarate <=> 3-Methyl-2-oxobutanoic acid + L-Glutamate (R01214, EC 2.6.1.42). Catalysed by branched-chain amino acid aminotransferase: ilvE (H9L11_06740).
Step 6: New starting compound: 2-Oxobutanoate => (S)-2-Aceto-2-hydroxybutanoate. Pyruvate + 2-Oxobutanoate <=> (S)-2-Aceto-2-hydroxybutanoate + CO2 (R08648, EC 2.2.1.6). Catalysed by acetolactate synthase I/II/III large subunit: H9L11_06730, H9L11_08720, alsS; acetolactate synthase I/III small subunit: ilvN; acetolactate synthase II small subunit: ilvM.
Step 7: (S)-2-Aceto-2-hydroxybutanoate <=> (R)-3-Hydroxy-3-methyl-2-oxopentanoate (R05069, EC 1.1.1.86). Catalysed by ketol-acid reductoisomerase: ilvC.
Step 8: (R)-3-Hydroxy-3-methyl-2-oxopentanoate => (R)-2,3-Dihydroxy-3-methylpentanoate. (R)-2,3-Dihydroxy-3-methylpentanoate + NADP+ <=> (R)-3-Hydroxy-3-methyl-2-oxopentanoate + NADPH + H+ (R05068, EC 1.1.1.86). Catalysed by ketol-acid reductoisomerase: ilvC.
Step 9: (R)-2,3-Dihydroxy-3-methylpentanoate => (S)-3-Methyl-2-oxopentanoic acid. (R)-2,3-Dihydroxy-3-methylpentanoate <=> (S)-3-Methyl-2-oxopentanoic acid + H2O (R05070, EC 4.2.1.9). Catalysed by dihydroxy-acid dehydratase: ilvD.
Step 10: (S)-3-Methyl-2-oxopentanoic acid <=> L-Isoleucine. L-Isoleucine + 2-Oxoglutarate <=> (S)-3-Methyl-2-oxopentanoic acid + L-Glutamate (R02199, EC 2.6.1.42). Catalysed by branched-chain amino acid aminotransferase: ilvE.

Citrate cycle, first carbon oxidation, oxaloacetate => 2-oxoglutarate (module M00010, complete in this genome):
Step 1: Oxaloacetate + Acetyl-CoA => Citrate. Citrate + CoA <=> Acetyl-CoA + H2O + Oxaloacetate (R00351, EC 2.3.3.1, 2.3.3.5). Catalysed by citrate synthase: H9L11_11240; 2-methylcitrate synthase: prpC (H9L11_15420).
Step 2: Citrate => Isocitrate. Citrate <=> cis-Aconitate + H2O (R01325, EC 4.2.1.3). Catalysed by aconitate hydratase 2 / 2-methylisocitrate dehydratase: acnB (H9L11_03550). Then: Isocitrate <=> cis-Aconitate + H2O (R01900, EC 4.2.1.3). Catalysed by aconitate hydratase 2 / 2-methylisocitrate dehydratase: acnB. Alternatively: Citrate <=> Isocitrate (R01324, EC 4.2.1.3). Catalysed by aconitate hydratase 2 / 2-methylisocitrate dehydratase: acnB.
Step 3: Isocitrate => 2-Oxoglutarate. Isocitrate + NADP+ <=> Oxalosuccinate + NADPH + H+ (R01899, EC 1.1.1.42). Catalysed by isocitrate dehydrogenase: H9L11_12055. Then: Oxalosuccinate <=> 2-Oxoglutarate + CO2 (R00268, EC 1.1.1.42). Catalysed by isocitrate dehydrogenase: H9L11_12055. Alternatively: Isocitrate + NADP+ <=> 2-Oxoglutarate + CO2 + NADPH + H+ (R00267, EC 1.1.1.42). Catalysed by isocitrate dehydrogenase: H9L11_12055.

Ornithine biosynthesis, glutamate => ornithine (module M00028, complete in this genome):
Step 1: L-Glutamate => N-Acetyl-L-glutamate. Acetyl-CoA + L-Glutamate <=> CoA + N-Acetyl-L-glutamate (R00259, EC 2.3.1.1). Catalysed by argininosuccinate lyase / amino-acid N-acetyltransferase: argH (H9L11_05000); amino-acid N-acetyltransferase: argA (H9L11_03025).
Step 2: N-Acetyl-L-glutamate => N-Acetyl-L-glutamate 5-phosphate. ATP + N-Acetyl-L-glutamate <=> ADP + N-Acetyl-L-glutamate 5-phosphate (R02649, EC 2.7.2.8). Catalysed by acetylglutamate kinase: argB (H9L11_05010).
Step 3: N-Acetyl-L-glutamate 5-phosphate => N-Acetyl-L-glutamate 5-semialdehyde. N-Acetyl-L-glutamate 5-semialdehyde + Orthophosphate + NADP+ <=> N-Acetyl-L-glutamate 5-phosphate + NADPH + H+ (R03443, EC 1.2.1.38). Catalysed by N-acetyl-gamma-glutamyl-phosphate reductase: argC (H9L11_05015).
Step 4: N-Acetyl-L-glutamate 5-semialdehyde => N-Acetylornithine. N-Acetylornithine + 2-Oxoglutarate <=> N-Acetyl-L-glutamate 5-semialdehyde + L-Glutamate (R02283, EC 2.6.1.11). Catalysed by acetylornithine/N-succinyldiaminopimelate aminotransferase: H9L11_05195.
Step 5: N-Acetylornithine => L-Ornithine. N-Acetylornithine + H2O <=> Acetate + L-Ornithine (R00669, EC 3.5.1.16). Catalysed by acetylornithine deacetylase: argE (H9L11_05020).

Leucine biosynthesis, 2-oxoisovalerate => 2-oxoisocaproate (module M00432, complete in this genome):
Step 1: 3-Methyl-2-oxobutanoic acid + Acetyl-CoA => alpha-Isopropylmalate. alpha-Isopropylmalate + CoA <=> Acetyl-CoA + 3-Methyl-2-oxobutanoic acid + H2O (R01213, EC 2.3.3.13). Catalysed by 2-isopropylmalate synthase: leuA (H9L11_08690).
Step 2: alpha-Isopropylmalate => (2R,3S)-3-Isopropylmalate. alpha-Isopropylmalate <=> 2-Isopropylmaleate + H2O (R03968, EC 4.2.1.33). Catalysed by 3-isopropylmalate/(R)-2-methylmalate dehydratase large subunit: leuC (H9L11_08680); 3-isopropylmalate/(R)-2-methylmalate dehydratase small subunit: leuD (H9L11_08675). Then: (2R,3S)-3-Isopropylmalate <=> 2-Isopropylmaleate + H2O (R04001, EC 4.2.1.33). Catalysed by 3-isopropylmalate/(R)-2-methylmalate dehydratase large subunit: leuC; 3-isopropylmalate/(R)-2-methylmalate dehydratase small subunit: leuD.
Step 3: (2R,3S)-3-Isopropylmalate => 4-Methyl-2-oxopentanoate. (2R,3S)-3-Isopropylmalate + NAD+ <=> (2S)-2-Isopropyl-3-oxosuccinate + NADH + H+ (R04426, EC 1.1.1.85). Catalysed by 3-isopropylmalate dehydrogenase: leuB (H9L11_08685). Then: 4-Methyl-2-oxopentanoate + CO2 <=> (2S)-2-Isopropyl-3-oxosuccinate (R01652). Non-enzymatic.

Ectoine biosynthesis, aspartate => ectoine (module M00033, complete in this genome):
Step 1: L-Aspartate => 4-Phospho-L-aspartate. ATP + L-Aspartate <=> ADP + 4-Phospho-L-aspartate (R00480, EC 2.7.2.4). Catalysed by aspartate kinase: H9L11_03840, lysC (H9L11_04770), H9L11_14000.
Step 2: 4-Phospho-L-aspartate => L-Aspartate 4-semialdehyde. L-Aspartate 4-semialdehyde + Orthophosphate + NADP+ <=> 4-Phospho-L-aspartate + NADPH + H+ (R02291, EC 1.2.1.11). Catalysed by aspartate-semialdehyde dehydrogenase: asd (H9L11_01840), H9L11_02085.
Step 3: L-Aspartate 4-semialdehyde => L-2,4-Diaminobutanoate. L-Glutamate + L-Aspartate 4-semialdehyde <=> 2-Oxoglutarate + L-2,4-Diaminobutanoate (R06977, EC 2.6.1.76). Catalysed by diaminobutyrate-2-oxoglutarate transaminase: H9L11_00920, ectB (H9L11_13990).
Step 4: L-2,4-Diaminobutanoate => N(gamma)-Acetyldiaminobutyrate. L-2,4-Diaminobutanoate + Acetyl-CoA <=> N(gamma)-Acetyldiaminobutyrate + CoA (R06978, EC 2.3.1.178). Catalysed by L-2,4-diaminobutyric acid acetyltransferase: ectA (H9L11_13985).
Step 5: N(gamma)-Acetyldiaminobutyrate => Ectoine. N(gamma)-Acetyldiaminobutyrate <=> H2O + Ectoine (R06979, EC 4.2.1.108). Catalysed by L-ectoine synthase: H9L11_13995.

Isoleucine biosynthesis, pyruvate => 2-oxobutanoate (module M00535, partly present):
Step 1: Pyruvate => (R)-2-Methylmalate. Reaction R07399. No gene is listed for this step.
Step 2: (R)-2-Methylmalate => 2-Methylmaleate. (R)-2-Methylmalate <=> 2-Methylmaleate + H2O (R03896, EC 4.2.1.35). Catalysed by 3-isopropylmalate/(R)-2-methylmalate dehydratase large subunit: leuC; 3-isopropylmalate/(R)-2-methylmalate dehydratase small subunit: leuD.
Step 3: 2-Methylmaleate => D-erythro-3-Methylmalate. 2-Methylmaleate + H2O <=> D-erythro-3-Methylmalate (R03898, EC 4.2.1.35). Catalysed by 3-isopropylmalate/(R)-2-methylmalate dehydratase large subunit: leuC; 3-isopropylmalate/(R)-2-methylmalate dehydratase small subunit: leuD.
Step 4: D-erythro-3-Methylmalate => 2-Oxobutanoate. 2-Oxobutanoate + CO2 + NADH + H+ <=> D-erythro-3-Methylmalate + NAD+ (R00994, EC 1.1.1.85). Catalysed by 3-isopropylmalate dehydrogenase: leuB.

Further reactions:
* 2-Oxoglutarate <=> L-Glutamate. L-Alanine + 2-Oxoglutarate <=> Pyruvate + L-Glutamate (R00258, EC 2.6.1.2). Catalysed by alanine-synthesizing transaminase: H9L11_11645.
* Links 2-Oxoglutarate + L-Phenylalanine and L-Glutamate + Phenylpyruvate. L-Phenylalanine + 2-Oxoglutarate <=> Phenylpyruvate + L-Glutamate (R00694, EC 2.6.1.1). Catalysed by aspartate aminotransferase: H9L11_20975.
* Links 2-Oxoglutarate + L-Tyrosine and L-Glutamate + 3-(4-Hydroxyphenyl)pyruvate. L-Tyrosine + 2-Oxoglutarate <=> 3-(4-Hydroxyphenyl)pyruvate + L-Glutamate (R00734, EC 2.6.1.1). Catalysed by aspartate aminotransferase: H9L11_20975.
* 2-Oxoglutarate => Succinyl-CoA. 2-Oxoglutarate + CoA + NAD+ <=> Succinyl-CoA + CO2 + NADH + H+ (R08549, EC 1.2.1.105). Catalysed by 2-oxoglutarate dehydrogenase E1 component: sucA (H9L11_11265); dihydrolipoyl dehydrogenase: lpdA (H9L11_03640), H9L11_04990; 2-oxoglutarate dehydrogenase E2 component (dihydrolipoamide succinyltransferase): odhB (H9L11_11270).
* 2-Oxoadipate => Glutaryl-CoA. 2-Oxoadipate + CoA + NAD+ <=> Glutaryl-CoA + CO2 + NADH + H+ (R01933, EC 1.2.1.-). Catalysed by dihydrolipoyl dehydrogenase: lpdA, H9L11_04990; 2-oxoglutarate dehydrogenase E2 component (dihydrolipoamide succinyltransferase): odhB.
* 2-Oxoadipate <=> L-2-Aminoadipate. L-2-Aminoadipate + 2-Oxoglutarate <=> 2-Oxoadipate + L-Glutamate (R01939, EC 2.6.1.39). Catalysed by 2-aminoadipate transaminase: H9L11_23385.
* Pyruvate => Acetyl-CoA. Pyruvate + CoA + NAD+ <=> Acetyl-CoA + CO2 + NADH + H+ (R00209, EC 1.2.1.104). Catalysed by pyruvate dehydrogenase E1 component: aceE (H9L11_03650); dihydrolipoyl dehydrogenase: lpdA, H9L11_04990; pyruvate dehydrogenase E2 component (dihydrolipoyllysine-residue acetyltransferase): aceF (H9L11_03645).
* (S)-2-Acetolactate => (R)-Acetoin. (S)-2-Acetolactate <=> (R)-Acetoin + CO2 (R02948, EC 4.1.1.5). Catalysed by acetolactate decarboxylase: budA (H9L11_22330).
* 3-Methyl-2-oxobutanoic acid => 2-Methylpropanoyl-CoA. 3-Methyl-2-oxobutanoic acid + CoA + NAD+ <=> 2-Methylpropanoyl-CoA + CO2 + NADH + H+ (R01210, EC 1.2.1.25). Catalysed by 2-oxoisovalerate dehydrogenase E1 component subunit alpha: pdhA (H9L11_20230); 2-oxoisovalerate dehydrogenase E1 component subunit beta: H9L11_20225; dihydrolipoyl dehydrogenase: lpdA, H9L11_04990; 2-oxoisovalerate dehydrogenase E2 component (dihydrolipoyl transacylase): H9L11_20220.
* 2-Oxobutanoate <=> (S)-2-Aminobutanoate. (S)-2-Aminobutanoate + 2-Oxoglutarate <=> 2-Oxobutanoate + L-Glutamate (R10991, EC 2.6.1.42). Catalysed by branched-chain amino acid aminotransferase: ilvE.
* (S)-3-Methyl-2-oxopentanoic acid => (S)-2-Methylbutanoyl-CoA. (S)-3-Methyl-2-oxopentanoic acid + CoA + NAD+ <=> (S)-2-Methylbutanoyl-CoA + CO2 + NADH + H+ (R03171, EC 1.2.1.25). Catalysed by 2-oxoisovalerate dehydrogenase E1 component subunit alpha: pdhA; 2-oxoisovalerate dehydrogenase E1 component subunit beta: H9L11_20225; dihydrolipoyl dehydrogenase: lpdA, H9L11_04990; 2-oxoisovalerate dehydrogenase E2 component (dihydrolipoyl transacylase): H9L11_20220.
* Oxaloacetate <=> L-Aspartate. L-Aspartate + 2-Oxoglutarate <=> Oxaloacetate + L-Glutamate (R00355, EC 2.6.1.1). Catalysed by aspartate aminotransferase: H9L11_20975.
* alpha-Isopropylmalate => (2R,3S)-3-Isopropylmalate. (2R,3S)-3-Isopropylmalate <=> alpha-Isopropylmalate (R10170, EC 4.2.1.33). Catalysed by 3-isopropylmalate/(R)-2-methylmalate dehydratase large subunit: leuC; 3-isopropylmalate/(R)-2-methylmalate dehydratase small subunit: leuD.
* (2R,3S)-3-Isopropylmalate => 4-Methyl-2-oxopentanoate. (2R,3S)-3-Isopropylmalate + NAD+ <=> 4-Methyl-2-oxopentanoate + CO2 + NADH + H+ (R10052, EC 1.1.1.85). Catalysed by 3-isopropylmalate dehydrogenase: leuB.
* 4-Methyl-2-oxopentanoate <=> L-Leucine. L-Leucine + 2-Oxoglutarate <=> 4-Methyl-2-oxopentanoate + L-Glutamate (R01090, EC 2.6.1.42). Catalysed by branched-chain amino acid aminotransferase: ilvE.
* 4-Methyl-2-oxopentanoate => 3-Methylbutanoyl-CoA. 4-Methyl-2-oxopentanoate + CoA + NAD+ <=> 3-Methylbutanoyl-CoA + CO2 + NADH + H+ (R01651, EC 1.2.1.25). Catalysed by 2-oxoisovalerate dehydrogenase E1 component subunit alpha: pdhA; 2-oxoisovalerate dehydrogenase E1 component subunit beta: H9L11_20225; dihydrolipoyl dehydrogenase: lpdA, H9L11_04990; 2-oxoisovalerate dehydrogenase E2 component (dihydrolipoyl transacylase): H9L11_20220.
* L-Alanine <=> Pyruvate. L-Alanine + Glyoxylate <=> Pyruvate + Glycine (R00369, EC 2.6.1.44, 2.6.1.-). Catalysed by alanine-glyoxylate transaminase / serine-glyoxylate transaminase / serine-pyruvate transaminase: H9L11_04765; 2-aminoadipate transaminase: H9L11_23385.
* 2-(2'-Methylthio)ethylmalic acid <=> 3-(2'-Methylthio)ethylmalic acid (R08620, EC 4.2.1.170). Catalysed by 3-isopropylmalate/(R)-2-methylmalate dehydratase large subunit: leuC.
* Links 2-Oxo-5-methylthiopentanoic acid and Homomethionine. 2-Oxo-5-methylthiopentanoic acid + L-Amino acid <=> Homomethionine + 2-Oxo acid (R08622, EC 2.6.1.-). Catalysed by branched-chain amino acid aminotransferase: ilvE.
* 2-(3'-Methylthio)propylmalic acid <=> 3-(3'-Methylthio)propylmalic acid (R08624, EC 4.2.1.170). Catalysed by 3-isopropylmalate/(R)-2-methylmalate dehydratase large subunit: leuC.
* Links 2-Oxo-6-methylthiohexanoic acid and Dihomomethionine. 2-Oxo-6-methylthiohexanoic acid + L-Amino acid <=> Dihomomethionine + 2-Oxo acid (R08626, EC 2.6.1.-). Catalysed by branched-chain amino acid aminotransferase: ilvE.
* 2-(4'-Methylthio)butylmalic acid <=> 3-(4'-Methylthio)butylmalic acid (R08628, EC 4.2.1.170). Catalysed by 3-isopropylmalate/(R)-2-methylmalate dehydratase large subunit: leuC.
* 2-(5'-Methylthio)pentylmalic acid <=> 3-(5'-Methylthio)pentylmalic acid (R08634, EC 4.2.1.170). Catalysed by 3-isopropylmalate/(R)-2-methylmalate dehydratase large subunit: leuC.
* 2-(6'-Methylthio)hexylmalic acid <=> 3-(6'-Methylthio)hexylmalic acid (R08641, EC 4.2.1.170). Catalysed by 3-isopropylmalate/(R)-2-methylmalate dehydratase large subunit: leuC.
* 2-(7'-Methylthio)heptylmalic acid <=> 3-(7'-Methylthio)heptylmalic acid (R08645, EC 4.2.1.170). Catalysed by 3-isopropylmalate/(R)-2-methylmalate dehydratase large subunit: leuC.

Modules complete in this genome:
* Valine/isoleucine biosynthesis, pyruvate => valine / 2-oxobutanoate => isoleucine (M00019)
* Ornithine biosynthesis, glutamate => ornithine (M00028)
* Ectoine biosynthesis, aspartate => ectoine (M00033)
* Citrate cycle, first carbon oxidation, oxaloacetate => 2-oxoglutarate (M00010)
* Citrate cycle, second carbon oxidation, 2-oxoglutarate => oxaloacetate (M00011)
* Leucine biosynthesis, 2-oxoisovalerate => 2-oxoisocaproate (M00432)
* Pyruvate oxidation, pyruvate => acetyl-CoA (M00307)
